jmc_AM1_KO (jeremymchacon/comets_protocols): Histidine metabolism
Organism: an organism or community that the file does not name
10 reactions.
The model file names no subsystems; reactions are grouped by the subsystem or pathway that their identifiers have in BiGG, VMH, KEGG or MetaCyc, so a group may be only a fragment of its pathway.

reaction | equation | compartment | EC | gene rule | PMID
PRPPS: Phosphoribosylpyrophosphate synthetase | ATP C10H12N5O13P3 + Alpha-D-Ribose 5-phosphate <=> AMP C10H12N5O7P + H+ + 5-Phospho-alpha-D-ribose 1-diphosphate | cytosol | 2.7.6.1 | - | -
ATPPRT: ATP phosphoribosyltransferase | ATP C10H12N5O13P3 + 5-Phospho-alpha-D-ribose 1-diphosphate => 1-(5-Phosphoribosyl)-ATP + Diphosphate | cytosol | 2.4.2.17 | - | -
PRATPP: Phosphoribosyl-ATP pyrophosphatase | H2O + 1-(5-Phosphoribosyl)-ATP => H+ + Diphosphate + 1-(5-Phosphoribosyl)-AMP | cytosol | 3.6.1.31 | - | -
PRAMPC: Phosphoribosyl-AMP cyclohydrolase | 1-(5-Phosphoribosyl)-AMP + H+ + H2O => 1-(5-Phosphoribosyl)-5-[(5-phosphoribosylamino)methylideneamino]imidazole-4-carboxamide | cytosol | 3.5.4.19 | - | -
PRMICI: 1-(5-phosphoribosyl)-5-[(5-phosphoribosylamino)methylideneamino)imidazole-4-carboxamide isomerase | 1-(5-Phosphoribosyl)-5-[(5-phosphoribosylamino)methylideneamino]imidazole-4-carboxamide <=> 5-[(5-phospho-1-deoxyribulos-1-ylamino)methylideneamino]-1-(5-phosphoribosyl)imidazole-4-carboxamide | cytosol | 5.3.1.16 | - | -
IG3PS: Imidazole-glycerol-3-phosphate synthase | 5-[(5-phospho-1-deoxyribulos-1-ylamino)methylideneamino]-1-(5-phosphoribosyl)imidazole-4-carboxamide + gln-L => D-erythro-1-(Imidazol-4-yl)glycerol 3-phosphate + 5-Amino-1-(5-Phospho-D-ribosyl)imidazole-4-carboxamide + glu-L + 2 H+ | cytosol | 2.4.2.-, 4.1.3.-, 4.3.2. | - | -
IGPDH: Imidazoleglycerol-phosphate dehydratase | D-erythro-1-(Imidazol-4-yl)glycerol 3-phosphate + H+ => H2O + 3-(Imidazol-4-yl)-2-oxopropyl phosphate | cytosol | 4.2.1.19 | - | -
HSTPT: Histidinol-phosphate transaminase | 3-(Imidazol-4-yl)-2-oxopropyl phosphate + glu-L => L-Histidinol phosphate + 2-Oxoglutarate + H+ | cytosol | 2.6.1.9 | - | -
HISTP: Histidinol-phosphatase | H2O + L-Histidinol phosphate => L-Histidinol + Phosphate | cytosol | 3.1.3.15 | - | -
HISTD: Histidinol dehydrogenase | L-Histidinol + H2O + 2 NAD+ => 3 H+ + his-L + 2 NADH | cytosol | 1.1.1.23 | - | -